One subsystem of Gut microbiome atlas model msp_0744, a genome-scale metabolic model of Acidaminococcus sp. CAG:542 (metagenomic species pangenome msp_0744): 45 reactions.
The model file names no subsystems; reactions are grouped by the subsystem or pathway that their identifiers have in BiGG, VMH, KEGG or MetaCyc, so a group may be only a fragment of its pathway.

1. Cytidine-5'-monophosphate phosphoribo(deoxyribo)hydrolase, EC 3.2.2.10
   H2O + CMP <-> ribose-5-phosphate + Cytosine  (cytosol)

2. Cytidine ribohydrolase, EC 3.2.2.8
   H2O + Cytidine <-> D-Ribose + Cytosine  (cytosol)

3. Cytidine-5'-monophosphate phosphohydrolase, EC 3.1.3.5, 3.1.3.5
   H2O + CMP -> Phosphate + H+ + Cytidine  (cytosol)

4. ATP:cytidine 5'-phosphotransferase, EC 2.7.1.48
   ATP + Cytidine -> ADP + CMP  (cytosol)

5. UTP:cytidine 5'-phosphotransferase, EC 2.7.1.48
   UTP + Cytidine -> UDP + CMP  (cytosol)

6. GTP:cytidine 5'-phosphotransferase, EC 2.7.1.48
   GTP + Cytidine -> GDP + CMP  (cytosol)

7. ITP:cytidine 5'-phosphotransferase, EC 2.7.1.48
   ITP + Cytidine -> CMP + IDP  (cytosol)

8. Cytidine aminohydrolase, EC 3.5.4.5
   H2O + H+ + Cytidine -> NH3 + Uridine  (cytosol)

9. ATP:uridine 5'-phosphotransferase, EC 2.7.1.48
   ATP + Uridine -> ADP + UMP  (cytosol)

10. ATP:nucleoside-phosphate phosphotransferase, EC 2.7.4.4, 2.7.4.14, 2.7.4.22, 2.7.4.-
   ATP + UMP <-> ADP + UDP  (cytosol)

11. Uridine 5'-monophosphate phosphohydrolase, EC 3.1.3.5, 3.1.3.5
   H2O + UMP -> Phosphate + H+ + Uridine  (cytosol)

12. UTP:uridine 5'-phosphotransferase, EC 2.7.1.48
   UTP + Uridine -> UDP + UMP  (cytosol)

13. Orotidine-5'-phosphate carboxy-lyase, EC 4.1.1.23
   H+ + Orotidylic acid <-> CO2 + UMP  (cytosol)

14. GTP:uridine 5'-phosphotransferase, EC 2.7.1.48
   GTP + Uridine -> GDP + UMP  (cytosol)

15. ITP:uridine 5'-phosphotransferase, EC 2.7.1.48
   ITP + Uridine -> IDP + UMP  (cytosol)

16. Uridine:orthophosphate ribosyltransferase, EC 2.4.2.2, 2.4.2.3
   Phosphate + H+ + Uridine <-> Uracil + Ribose 1-phosphate  (cytosol)

17. UMP:pyrophosphate phosphoribosyltransferase, EC 2.4.2.9
   Uracil + PRPP -> PPi + UMP  (cytosol)

18. deoxyuridine:orthophosphate 2-deoxy-D-ribosyltransferase, EC 2.4.2.1, 2.4.2.4, 2.4.2.23, 2.4.2.2
   Phosphate + H+ + Deoxyuridine <-> Uracil + deoxyribose-1-phosphate  (cytosol)

19. dGTP:uridine 5'-phosphotransferase, EC 2.7.1.48
   dGTP + Uridine -> UMP + dGDP  (cytosol)

20. dUTP:uridine 5'-phosphotransferase, EC 2.7.1.48
   Uridine + dUTP -> UMP + dUDP  (cytosol)

21. ATP:dTMP phosphotransferase, EC 2.7.4.4, 2.7.4.9
   ATP + dUMP <-> ADP + dUDP  (cytosol)

22. dGTP:cytidine 5'-phosphotransferase, EC 2.7.1.48
   dGTP + Cytidine -> CMP + dGDP  (cytosol)

23. dUTP:cytidine 5'-phosphotransferase, EC 2.7.1.48
   dUTP + Cytidine -> CMP + dUDP  (cytosol)

24. ATP:CMP phosphotransferase, EC 2.7.4.14
   ATP + CMP <-> ADP + CDP  (cytosol)

25. UTP:ammonia ligase(ADP-forming), EC 6.3.4.2
   ATP + NH3 + UTP <-> ADP + Phosphate + CTP + 2 H+  (cytosol)

26. UTP:ammonia ligase(ADP-forming), EC 6.3.4.2
   H2O + ATP + L-Glutamine + UTP -> ADP + Phosphate + L-Glutamate + CTP + 2 H+  (cytosol)

27. Carbon-dioxide:L-glutamine amido-ligase (ADP-forming,, EC 6.3.5.5
   H2O + 2 ATP + L-Glutamine + H2CO3 -> 2 ADP + Phosphate + L-Glutamate + H+ + Carbamoylphosphate  (cytosol)

28. Carbamoyl-phosphate:L-aspartate carbamoyltransferase, EC 2.1.3.2
   L-Aspartate + Carbamoylphosphate -> Phosphate + 2 H+ + N-Carbamoyl-L-aspartate  (cytosol)

29. (S)-Dihydroorotate amidohydrolase, EC 3.5.2.3
   H2O + S-Dihydroorotate <-> H+ + N-Carbamoyl-L-aspartate  (cytosol)

30. N-Carbamoyl-beta-alanine amidohydrolase, EC 3.5.1.6
   H2O + 2 H+ + 3-Ureidopropanoate -> CO2 + NH3 + beta-Alanine  (cytosol)

31. ATP:dTMP phosphotransferase, EC 2.7.4.12, 2.7.4.9
   ATP + dTMP <-> ADP + dTDP  (cytosol)

32. Deoxycytidine aminohydrolase, EC 3.5.4.14, 3.5.4.5
   H2O + H+ + Deoxycytidine -> NH3 + Deoxyuridine  (cytosol)

33. ATP:deoxyuridine 5'-phosphotransferase, EC 2.7.1.21
   ATP + Deoxyuridine -> ADP + dUMP  (cytosol)

34. 5'-nucleotidase (dUMP), EC 3.1.3.5, 3.1.3.5
   H2O + dUMP -> Phosphate + H+ + Deoxyuridine  (cytosol)

35. 2',3'-Cyclic UMP 3'-nucleotidohydrolase, EC 3.1.4.16
   H2O + 2',3'-Cyclic UMP -> 3'-UMP  (cytosol)

36. Uridine 3'-monophosphate phosphohydrolase, EC 3.1.3.6
   H2O + 3'-UMP -> Phosphate + H+ + Uridine  (cytosol)

37. 2',3'-Cyclic CMP 3'-nucleotidohydrolase, EC 3.1.4.16
   H2O + 2',3'-Cyclic CMP -> 3'-CMP  (cytosol)

38. Cytidine 3'-phosphate phosphohydrolase, EC 3.1.3.6
   H2O + 3'-CMP -> Phosphate + H+ + Cytidine  (cytosol)

39. 3-Ureidoisobutyrate amidohydrolase, EC 3.5.1.6
   H2O + 2 H+ + 3-Ureidoisobutyrate -> CO2 + NH3 + 3-Aminoisobutanoate  (cytosol)

40. Ribonucleotide reductase: UTP, EC 1.17.4.2
   UTP + trdrd -> H2O + dUTP + trdox  (cytosol)

41. dUTP nucleotidohydrolase, EC 3.6.1.19, 3.6.1.23
   H2O + dUTP -> PPi + dUMP  (cytosol)

42. TRDR, EC 1.6.4.5, 1.8.1.9
   NADP + trdrd -> NADPH + H+ + trdox  (cytosol)

43. (S)-Dihydroorotate:(acceptor) oxidoreductase, EC 1.3.1.14, 1.3.99.11, 1.3.3.2
   NADH + H+ + Orotate -> NAD + S-Dihydroorotate  (cytosol)

44. (S)-dihydroorotate:quinone oxidoreductase, EC 1.3.5.2
   S-Dihydroorotate + Chinone -> Orotate + Quinol  (cytosol)

45. Orotidine-5'-phosphate:pyrophosphate phosphoribosyltransferase, EC 2.4.2.10
   PRPP + Orotate -> PPi + Orotidylic acid  (cytosol)

Subsystem: Pyrimidine metabolism